1-Acyl-sn-glycero-3-phosphoglycerol (N-C12:0) metabolism (SMP0709527)

Organism: Haemophilus influenzae F3047
Category: Metabolite Pathway / Metabolic
Propagated by homology from SMP0653493

Description
The metabolism of 1-Acyl-sn-glycero-3-phosphoethanolamine compounds represents a tightly coordinated sequence of biosynthetic and degradative processes that connect lipid metabolism with central carbon pathways such as glycolysis. The pathway typically begins with the formation of glycerol 3-phosphate, generated through the NADPH-dependent reduction of dihydroxyacetone phosphate (DHAP) by glycerol-3-phosphate dehydrogenase, linking the lipid pathway to glycolytic intermediates. This glycerol 3-phosphate then serves as a foundational scaffold for phospholipid biosynthesis. In the first acylation step, glycerol-3-phosphate acyltransferase transfers an acyl group from a corresponding acyl-CoA (such as lauroyl-, myristoyl-, or palmitoyl-CoA) to the sn-1 position, producing a lysophosphatidic acid (LysoPA) species. A second acyl chain, typically unsaturated, is added at the sn-2 position by 1-acylglycerol-3-phosphate O-acyltransferase, forming a fully acylated phosphatidic acid (PA). This PA is then activated by CDP-diglyceride synthetase using cytidine triphosphate (CTP) to yield CDP-diacylglycerol (CDP-DG), a key intermediate in the biosynthesis of phospholipids. Through the action of phosphatidylserine synthase, L-serine is incorporated to form phosphatidylserine (PS), which is subsequently decarboxylated by phosphatidylserine decarboxylase to produce phosphatidylethanolamine (PE). This PE can then undergo N-acylation of its ethanolamine headgroup, catalyzed by phospholipase A1, which transfers an additional acyl group (often saturated) from an acyl-CoA to form 1-Acyl-sn-glycero-3-phosphoethanolamine (N-acyl-PE). At this point, the N-acyl-PE molecule may function as a membrane-associated signaling or structural lipid. However, it can also be routed back into central metabolism. Glycerophosphoryl diester phosphodiesterase hydrolyzes the compound to yield 1-acyl-sn-glycerol 3-phosphate, ethanolamine, and a proton. The liberated ethanolamine is further catabolized by ethanolamine ammonia-lyase, which converts it into acetaldehyde and ammonia. Acetaldehyde is then oxidized by acetaldehyde dehydrogenase in the presence of NAD⁺ and Coenzyme A to form acetyl-CoA, a core metabolic intermediate that feeds directly into the TCA cycle or glycolysis via the acetyl-CoA.